# Carbon metabolism - Pectobacterium atrosepticum JG10-08
KEGG pathway patr01200
Organism: Pectobacterium atrosepticum JG10-08 (Prokaryotes > Bacteria > Enterobacteria > Pectobacterium)
The steps and any description are KEGG's general ones. This genome's genes are matched to them by orthology.
Class: Pathway map

Carbon metabolism is the most basic aspect of life. This map presents an overall view of central carbon metabolism, where the number of carbons is shown for each compound denoted by a circle, excluding a cofactor (CoA, CoM, THF, or THMPT) that is replaced by an asterisk. The map contains carbon utilization pathways of glycolysis (map00010), pentose phosphate pathway (map00030), and citrate cycle (map00020), and six known carbon fixation pathways (map00710 and map00720) as well as some pathways of methane metabolism (map00680). The six carbon fixation pathways are: (1) reductive pentose phosphate cycle (Calvin cycle) in plants and cyanobacteria that perform oxygenic photosynthesis, (2) reductive citrate cycle in photosynthetic green sulfur bacteria and some chemolithoautotrophs, (3) 3-hydroxypropionate bi-cycle in photosynthetic green nonsulfur bacteria, two variants of 4-hydroxybutyrate pathways in Crenarchaeota called (4) hydroxypropionate-hydroxybutyrate cycle and (5) dicarboxylate-hydroxybutyrate cycle, and (6) reductive acetyl-CoA pathway in methanogenic bacteria.

Pentose phosphate pathway (Pentose phosphate cycle) (module M00004, complete in this genome):
Step 1: beta-D-Glucose 6-phosphate => D-Glucono-1,5-lactone 6-phosphate. beta-D-Glucose 6-phosphate + NADP+ <=> D-Glucono-1,5-lactone 6-phosphate + NADPH + H+ (R02736, EC 1.1.1.363, 1.1.1.49). Catalysed by glucose-6-phosphate 1-dehydrogenase: EV46_11940. Alternatively: beta-D-Glucose 6-phosphate + NAD+ <=> D-Glucono-1,5-lactone 6-phosphate + NADH + H+ (R10907, EC 1.1.1.363). Catalysed by glucose-6-phosphate 1-dehydrogenase: EV46_11940.
Step 2: D-Glucono-1,5-lactone 6-phosphate => 6-Phospho-D-gluconate. D-Glucono-1,5-lactone 6-phosphate + H2O <=> 6-Phospho-D-gluconate (R02035, EC 3.1.1.31). Catalysed by 6-phosphogluconolactonase: EV46_07105, EV46_17365.
Step 3: 6-Phospho-D-gluconate => D-Ribulose 5-phosphate. 6-Phospho-D-gluconate + NADP+ <=> D-Ribulose 5-phosphate + CO2 + NADPH + H+ (R01528, EC 1.1.1.44). Catalysed by 6-phosphogluconate dehydrogenase: EV46_07310. Alternatively: 6-Phospho-D-gluconate + NAD+ <=> D-Ribulose 5-phosphate + CO2 + NADH + H+ (R10221, EC 1.1.1.343). Catalysed by 6-phosphogluconate dehydrogenase: EV46_07310.
Step 4: D-Ribulose 5-phosphate <=> D-Xylulose 5-phosphate (R01529, EC 5.1.3.1). Catalysed by ribulose-phosphate 3-epimerase: EV46_20350.
Step 5: From the product of step 3: D-Ribulose 5-phosphate <=> D-Ribose 5-phosphate. D-Ribose 5-phosphate <=> D-Ribulose 5-phosphate (R01056, EC 5.3.1.6). Catalysed by ribose 5-phosphate isomerase A: EV46_19155; ribose 5-phosphate isomerase B: EV46_03965.
Step 6: D-Ribose 5-phosphate + D-Xylulose 5-phosphate <=> Sedoheptulose 7-phosphate + D-Glyceraldehyde 3-phosphate. Sedoheptulose 7-phosphate + D-Glyceraldehyde 3-phosphate <=> D-Ribose 5-phosphate + D-Xylulose 5-phosphate (R01641, EC 2.2.1.1). Catalysed by transketolase: EV46_03955, EV46_09370, EV46_09375, EV46_19195.
Step 7: Sedoheptulose 7-phosphate + D-Glyceraldehyde 3-phosphate <=> D-Erythrose 4-phosphate + D-Fructose 6-phosphate (R08575, EC 2.2.1.2). Catalysed by transaldolase: EV46_03960, EV46_19060.
Step 8: D-Erythrose 4-phosphate + D-Xylulose 5-phosphate <=> D-Fructose 6-phosphate + D-Glyceraldehyde 3-phosphate. D-Fructose 6-phosphate + D-Glyceraldehyde 3-phosphate <=> D-Erythrose 4-phosphate + D-Xylulose 5-phosphate (R01067, EC 2.2.1.1). Catalysed by transketolase: EV46_03955, EV46_09370, EV46_09375, EV46_19195.
Step 9: D-Fructose 6-phosphate <=> alpha-D-Glucose 6-phosphate. alpha-D-Glucose 6-phosphate <=> D-Fructose 6-phosphate (R13199, EC 5.3.1.9). Catalysed by glucose-6-phosphate isomerase: pgi (EV46_19525).
Step 10: alpha-D-Glucose 6-phosphate <=> beta-D-Glucose 6-phosphate (R02739, EC 5.3.1.9). Catalysed by glucose-6-phosphate isomerase: pgi.

Glycolysis (Embden-Meyerhof pathway), glucose => pyruvate (module M00001, complete in this genome):
Step 1: alpha-D-Glucose => alpha-D-Glucose 6-phosphate. ATP + alpha-D-Glucose <=> ADP + alpha-D-Glucose 6-phosphate (R01786, EC 2.7.1.2). Catalysed by glucokinase: glk (EV46_07090).
Step 2: alpha-D-Glucose 6-phosphate <=> D-Fructose 6-phosphate. Reaction R13199 (pgi), as in step 9 of module M00004.
Step 3: D-Fructose 6-phosphate => D-Fructose 1,6-bisphosphate. ATP + D-Fructose 6-phosphate <=> ADP + D-Fructose 1,6-bisphosphate (R00756, EC 2.7.1.11). Catalysed by 6-phosphofructokinase 1: EV46_11320, EV46_21445.
Step 4: D-Fructose 1,6-bisphosphate <=> Glycerone phosphate + D-Glyceraldehyde 3-phosphate (R01068, EC 4.1.2.13). Catalysed by fructose-bisphosphate aldolase, class II: EV46_01810, EV46_01815, EV46_19180.
Step 5: Glycerone phosphate <=> D-Glyceraldehyde 3-phosphate. D-Glyceraldehyde 3-phosphate <=> Glycerone phosphate (R01015, EC 5.3.1.1). Catalysed by triosephosphate isomerase (TIM): EV46_03985, EV46_21345.
Step 6: D-Glyceraldehyde 3-phosphate <=> 3-Phospho-D-glyceroyl phosphate. D-Glyceraldehyde 3-phosphate + Orthophosphate + NAD+ <=> 3-Phospho-D-glyceroyl phosphate + NADH + H+ (R01061, EC 1.2.1.12). Catalysed by glyceraldehyde 3-phosphate dehydrogenase (phosphorylating): EV46_11280.
Step 7: 3-Phospho-D-glyceroyl phosphate <=> 3-Phospho-D-glycerate. ATP + 3-Phospho-D-glycerate <=> ADP + 3-Phospho-D-glyceroyl phosphate (R01512, EC 2.7.2.3). Catalysed by phosphoglycerate kinase: EV46_19185.
Step 8: 3-Phospho-D-glycerate <=> 2-Phospho-D-glycerate. 2-Phospho-D-glycerate <=> 3-Phospho-D-glycerate (R01518, EC 5.4.2.11). Catalysed by 2,3-bisphosphoglycerate-dependent phosphoglycerate mutase: gpmA (EV46_06995); 2,3-bisphosphoglycerate-dependent phosphoglycerate mutase: EV46_19110.
Step 9: 2-Phospho-D-glycerate <=> Phosphoenolpyruvate. 2-Phospho-D-glycerate <=> Phosphoenolpyruvate + H2O (R00658, EC 4.2.1.11). Catalysed by enolase 1/2/3: eno (EV46_17695).
Step 10: Phosphoenolpyruvate => Pyruvate. ATP + Pyruvate <=> ADP + Phosphoenolpyruvate (R00200, EC 2.7.1.40). Catalysed by pyruvate kinase: EV46_08950, EV46_11950.

Citrate cycle (TCA cycle, Krebs cycle) (module M00009, complete in this genome):
Step 1: Acetyl-CoA + Oxaloacetate <=> Citrate. Citrate + CoA <=> Acetyl-CoA + H2O + Oxaloacetate (R00351, EC 2.3.3.1). Catalysed by citrate synthase: gltA (EV46_06855), gltA (EV46_20510).
Step 2: Citrate => Isocitrate. Citrate <=> cis-Aconitate + H2O (R01325, EC 4.2.1.3). Catalysed by aconitate hydratase 2 / 2-methylisocitrate dehydratase: EV46_18525; aconitate hydratase A / 2-methylisocitrate dehydratase: EV46_09330. Then: Isocitrate <=> cis-Aconitate + H2O (R01900, EC 4.2.1.3). Catalysed by aconitate hydratase 2 / 2-methylisocitrate dehydratase: EV46_18525; aconitate hydratase A / 2-methylisocitrate dehydratase: EV46_09330. Alternatively: Citrate <=> Isocitrate (R01324, EC 4.2.1.3). Catalysed by aconitate hydratase 2 / 2-methylisocitrate dehydratase: EV46_18525; aconitate hydratase A / 2-methylisocitrate dehydratase: EV46_09330.
Step 3: Isocitrate => 2-Oxoglutarate. Isocitrate + NADP+ <=> Oxalosuccinate + NADPH + H+ (R01899, EC 1.1.1.42). Catalysed by isocitrate dehydrogenase: EV46_11750. Then: Oxalosuccinate <=> 2-Oxoglutarate + CO2 (R00268, EC 1.1.1.42). Catalysed by isocitrate dehydrogenase: EV46_11750. Alternatively: Isocitrate + NADP+ <=> 2-Oxoglutarate + CO2 + NADPH + H+ (R00267, EC 1.1.1.42). Catalysed by isocitrate dehydrogenase: EV46_11750.
Step 4: 2-Oxoglutarate + Enzyme N6-(lipoyl)lysine => [Dihydrolipoyllysine-residue succinyltransferase] S-succinyldihydrolipoyllysine. 2-Oxoglutarate + Thiamin diphosphate <=> 3-Carboxy-1-hydroxypropyl-ThPP + CO2 (R00621, EC 1.2.4.2). Catalysed by 2-oxoglutarate dehydrogenase E1 component: EV46_06880. Then: 3-Carboxy-1-hydroxypropyl-ThPP + Enzyme N6-(lipoyl)lysine <=> [Dihydrolipoyllysine-residue succinyltransferase] S-succinyldihydrolipoyllysine + Thiamin diphosphate (R03316, EC 1.2.4.2). Catalysed by 2-oxoglutarate dehydrogenase E1 component: EV46_06880. Alternatively: 2-Oxoglutarate + Enzyme N6-(lipoyl)lysine <=> [Dihydrolipoyllysine-residue succinyltransferase] S-succinyldihydrolipoyllysine + CO2 (R01700, EC 1.2.4.2). Catalysed by 2-oxoglutarate dehydrogenase E1 component: EV46_06880.
Step 5: [Dihydrolipoyllysine-residue succinyltransferase] S-succinyldihydrolipoyllysine => Succinyl-CoA + Enzyme N6-(dihydrolipoyl)lysine. Succinyl-CoA + Enzyme N6-(dihydrolipoyl)lysine <=> CoA + [Dihydrolipoyllysine-residue succinyltransferase] S-succinyldihydrolipoyllysine (R02570, EC 2.3.1.61). Catalysed by 2-oxoglutarate dehydrogenase E2 component (dihydrolipoamide succinyltransferase): EV46_06885.
Step 6: Enzyme N6-(dihydrolipoyl)lysine => Enzyme N6-(lipoyl)lysine. Enzyme N6-(dihydrolipoyl)lysine + NAD+ <=> Enzyme N6-(lipoyl)lysine + NADH + H+ (R07618, EC 1.8.1.4). Catalysed by dihydrolipoyl dehydrogenase: EV46_18565.
Step 7: Succinyl-CoA <=> Succinate. ATP + Succinate + CoA <=> ADP + Orthophosphate + Succinyl-CoA (R00405, EC 6.2.1.5). Catalysed by succinyl-CoA synthetase alpha subunit: EV46_06895; succinyl-CoA synthetase beta subunit: sucC (EV46_06890).
Step 8: Succinate <=> Fumarate. Quinone + Succinate <=> Hydroquinone + Fumarate (R02164, EC 1.3.5.1). Catalysed by succinate dehydrogenase flavoprotein subunit: sdhA (EV46_06870); succinate dehydrogenase iron-sulfur subunit: sdhB (EV46_06875); succinate dehydrogenase cytochrome b subunit: EV46_06860; succinate dehydrogenase membrane anchor subunit: sdhD (EV46_06865); succinate dehydrogenase flavoprotein subunit: EV46_19475; succinate dehydrogenase iron-sulfur subunit: EV46_19480; succinate dehydrogenase subunit C: EV46_19485; succinate dehydrogenase subunit D: EV46_19490.
Step 9: Fumarate <=> (S)-Malate. (S)-Malate <=> Fumarate + H2O (R01082, EC 4.2.1.2). Catalysed by fumarate hydratase, class I: EV46_04170; fumarate hydratase, class II: fumC (EV46_10865).
Step 10: (S)-Malate => Oxaloacetate. (S)-Malate + NAD+ <=> Oxaloacetate + NADH + H+ (R00342, EC 1.1.1.37). Catalysed by malate dehydrogenase: EV46_02950. Alternatively: (S)-Malate + Quinone <=> Oxaloacetate + Hydroquinone (R00361, EC 1.1.5.4). Catalysed by malate dehydrogenase (quinone): EV46_15240.

Glyoxylate cycle (module M00012, complete in this genome):
Step 1: Acetyl-CoA + Oxaloacetate <=> Citrate. Reaction R00351 (gltA), as in step 1 of module M00009.
Step 2: Citrate => cis-Aconitate. Reaction R01325 (EV46_18525, EV46_09330), as in step 2 of module M00009.
Step 3: cis-Aconitate => Isocitrate. Reaction R01900 (EV46_18525, EV46_09330), as in step 2 of module M00009.
Step 4: Isocitrate => Glyoxylate. Isocitrate <=> Succinate + Glyoxylate (R00479, EC 4.1.3.1). Catalysed by isocitrate/methylisocitrate lyase: EV46_19820.
Step 5: Acetyl-CoA + Glyoxylate <=> (S)-Malate. (S)-Malate + CoA <=> Acetyl-CoA + H2O + Glyoxylate (R00472, EC 2.3.3.9). Catalysed by malate synthase: EV46_19825.
Step 6: (S)-Malate <=> Oxaloacetate. Reaction R00342 (EV46_02950), as in step 10 of module M00009.

Entner-Doudoroff pathway, glucose-6P => glyceraldehyde-3P + pyruvate (module M00008, complete in this genome):
Step 1: beta-D-Glucose 6-phosphate => D-Glucono-1,5-lactone 6-phosphate. Reaction R02736 (EV46_11940), as in step 1 of module M00004.
Step 2: D-Glucono-1,5-lactone 6-phosphate => 6-Phospho-D-gluconate. Reaction R02035 (EV46_07105, EV46_17365), as in step 2 of module M00004.
Step 3: 6-Phospho-D-gluconate => 2-Dehydro-3-deoxy-6-phospho-D-gluconate. 6-Phospho-D-gluconate <=> 2-Dehydro-3-deoxy-6-phospho-D-gluconate + H2O (R02036, EC 4.2.1.12). Catalysed by phosphogluconate dehydratase: EV46_08790.
Step 4: 2-Dehydro-3-deoxy-6-phospho-D-gluconate <=> D-Glyceraldehyde 3-phosphate + Pyruvate (R05605, EC 4.1.2.14). Catalysed by 2-dehydro-3-deoxyphosphogluconate aldolase / (4S)-4-hydroxy-2-oxoglutarate aldolase: EV46_11935.

Glycine cleavage system (module M00621, complete in this genome):
Step 1: Glycine + Lipoylprotein <=> [Protein]-S8-aminomethyldihydrolipoyllysine + CO2 (R03425, EC 1.4.4.2). Catalysed by glycine cleavage system P protein (glycine dehydrogenase): EV46_03245.
Step 2: [Protein]-S8-aminomethyldihydrolipoyllysine + Tetrahydrofolate <=> Dihydrolipoylprotein + 5,10-Methylenetetrahydrofolate + Ammonia (R04125, EC 2.1.2.10). Catalysed by glycine cleavage system T protein (aminomethyltransferase): gcvT (EV46_03235).
Step 3: Dihydrolipoylprotein => Lipoylprotein. Dihydrolipoylprotein + NAD+ <=> Lipoylprotein + NADH + H+ (R03815, EC 1.8.1.4). Catalysed by dihydrolipoyl dehydrogenase: EV46_18565.
Step 4: From the substrate of step 2: Glycine + Tetrahydrofolate => Ammonia + 5,10-Methylenetetrahydrofolate. Glycine + Tetrahydrofolate + NAD+ <=> 5,10-Methylenetetrahydrofolate + Ammonia + CO2 + NADH + H+ (R01221, EC 1.4.1.27). Catalysed by glycine cleavage system P protein (glycine dehydrogenase): EV46_03245; dihydrolipoyl dehydrogenase: EV46_18565; glycine cleavage system T protein (aminomethyltransferase): gcvT; glycine cleavage system H protein: EV46_03240.

Serine biosynthesis, glycerate-3P => serine (module M00020, complete in this genome):
Step 1: 3-Phospho-D-glycerate => 3-Phosphonooxypyruvate. 3-Phospho-D-glycerate + NAD+ <=> 3-Phosphonooxypyruvate + NADH + H+ (R01513, EC 1.1.1.95). Catalysed by D-3-phosphoglycerate dehydrogenase / 2-oxoglutarate reductase: EV46_19150.
Step 2: 3-Phosphonooxypyruvate => O-Phospho-L-serine. O-Phospho-L-serine + 2-Oxoglutarate <=> 3-Phosphonooxypyruvate + L-Glutamate (R04173, EC 2.6.1.52). Catalysed by phosphoserine aminotransferase: EV46_12540.
Step 3: O-Phospho-L-serine => L-Serine. O-Phospho-L-serine + H2O <=> L-Serine + Orthophosphate (R00582, EC 3.1.3.3). Catalysed by phosphoserine phosphatase: serB (EV46_02415).

Pyruvate oxidation, pyruvate => acetyl-CoA (module M00307, complete in this genome):
Step 1: Pyruvate + Thiamin diphosphate => 2-(alpha-Hydroxyethyl)thiamine diphosphate. Pyruvate + Thiamin diphosphate <=> 2-(alpha-Hydroxyethyl)thiamine diphosphate + CO2 (R00014, EC 1.2.4.1). Catalysed by pyruvate dehydrogenase E1 component: aceE (EV46_18575).
Step 2: 2-(alpha-Hydroxyethyl)thiamine diphosphate + Enzyme N6-(lipoyl)lysine <=> [Dihydrolipoyllysine-residue acetyltransferase] S-acetyldihydrolipoyllysine + Thiamin diphosphate (R03270, EC 1.2.4.1). Catalysed by pyruvate dehydrogenase E1 component: aceE.
Step 3: [Dihydrolipoyllysine-residue acetyltransferase] S-acetyldihydrolipoyllysine => Acetyl-CoA + Enzyme N6-(dihydrolipoyl)lysine. Acetyl-CoA + Enzyme N6-(dihydrolipoyl)lysine <=> CoA + [Dihydrolipoyllysine-residue acetyltransferase] S-acetyldihydrolipoyllysine (R02569, EC 2.3.1.12). Catalysed by pyruvate dehydrogenase E2 component (dihydrolipoyllysine-residue acetyltransferase): aceF (EV46_18570).
Alternative to steps 1-3: Pyruvate => Acetyl-CoA. Pyruvate + CoA + NAD+ <=> Acetyl-CoA + CO2 + NADH + H+ (R00209, EC 1.2.1.104). Catalysed by pyruvate dehydrogenase E1 component: aceE; dihydrolipoyl dehydrogenase: EV46_18565; pyruvate dehydrogenase E2 component (dihydrolipoyllysine-residue acetyltransferase): aceF. Alternatively: 2 Reduced ferredoxin + Acetyl-CoA + CO2 + 2 H+ <=> 2 Oxidized ferredoxin + Pyruvate + CoA (R01196, EC 1.2.7.1). Catalysed by pyruvate-ferredoxin/flavodoxin oxidoreductase: EV46_03640, EV46_14595. Alternatively: Pyruvate + CoA + Oxidized flavodoxin <=> Acetyl-CoA + CO2 + Reduced flavodoxin (R10866, EC 1.2.8.1). Catalysed by pyruvate-ferredoxin/flavodoxin oxidoreductase: EV46_03640, EV46_14595.
Step 4: Enzyme N6-(dihydrolipoyl)lysine => Enzyme N6-(lipoyl)lysine. Reaction R07618 (EV46_18565), as in step 6 of module M00009.

Cysteine biosynthesis, serine => cysteine (module M00021, complete in this genome):
Step 1: L-Serine => O-Acetyl-L-serine. L-Serine + Acetyl-CoA <=> O-Acetyl-L-serine + CoA (R00586, EC 2.3.1.30). Catalysed by serine O-acetyltransferase: cysE (EV46_00905).
Step 2: O-Acetyl-L-serine + Hydrogen sulfide => L-Cysteine. O-Acetyl-L-serine + Hydrogen sulfide <=> L-Cysteine + Acetate (R00897, EC 2.5.1.47). Catalysed by cysteine synthase: EV46_04120, EV46_05825.

Phosphate acetyltransferase-acetate kinase pathway, acetyl-CoA => acetate (module M00579, complete in this genome):
Step 1: Acetyl-CoA <=> Acetyl phosphate. Acetyl-CoA + Orthophosphate <=> CoA + Acetyl phosphate (R00230, EC 2.3.1.8). Catalysed by phosphate acetyltransferase: EV46_15020.
Step 2: Acetyl phosphate <=> Acetate. ATP + Acetate <=> ADP + Acetyl phosphate (R00315, EC 2.7.2.1). Catalysed by acetate kinase: EV46_15015.

Reductive pentose phosphate cycle (Calvin cycle) (module M00165, partly present):
Step 1: CO2 + D-Ribulose 1,5-bisphosphate => 3-Phospho-D-glycerate. Reaction R00024. No gene is listed for this step.
Step 2: 3-Phospho-D-glycerate <=> 3-Phospho-D-glyceroyl phosphate. Reaction R01512 (EV46_19185), as in step 7 of module M00001.
Step 3: 3-Phospho-D-glyceroyl phosphate <=> D-Glyceraldehyde 3-phosphate. Reaction R01061 (EV46_11280), as in step 6 of module M00001.
Step 4: D-Glyceraldehyde 3-phosphate <=> Glycerone phosphate. Reaction R01015 (EV46_03985, EV46_21345), as in step 5 of module M00001.
Step 5: D-Glyceraldehyde 3-phosphate + Glycerone phosphate <=> D-Fructose 1,6-bisphosphate. Reaction R01068 (EV46_01810, EV46_01815, EV46_19180), as in step 4 of module M00001.
Step 6: D-Fructose 1,6-bisphosphate => D-Fructose 6-phosphate. D-Fructose 1,6-bisphosphate + H2O <=> D-Fructose 6-phosphate + Orthophosphate (R00762, EC 3.1.3.11). Catalysed by fructose-1,6-bisphosphatase II: EV46_21325; fructose-1,6-bisphosphatase I: EV46_19265.
Step 7: D-Fructose 6-phosphate + D-Glyceraldehyde 3-phosphate <=> D-Erythrose 4-phosphate + D-Xylulose 5-phosphate. Reaction R01067 (EV46_03955, EV46_09370, EV46_09375, EV46_19195), as in step 8 of module M00004.
Step 8: D-Erythrose 4-phosphate + Glycerone phosphate => Sedoheptulose 1,7-bisphosphate. Sedoheptulose 1,7-bisphosphate <=> Glycerone phosphate + D-Erythrose 4-phosphate (R01829, EC 4.1.2.13). Catalysed by fructose-bisphosphate aldolase, class II: EV46_01810, EV46_01815, EV46_19180.
Step 9: From the product of step 7: D-Erythrose 4-phosphate + D-Fructose 6-phosphate <=> Sedoheptulose 7-phosphate + D-Glyceraldehyde 3-phosphate. Reaction R08575 (EV46_03960, EV46_19060), as in step 7 of module M00004.
Step 10: From the product of step 8: Sedoheptulose 1,7-bisphosphate => Sedoheptulose 7-phosphate. Reaction R01845. No gene is listed for this step.
Step 11: Sedoheptulose 7-phosphate + D-Glyceraldehyde 3-phosphate <=> D-Ribose 5-phosphate + D-Xylulose 5-phosphate. Reaction R01641 (EV46_03955, EV46_09370, EV46_09375, EV46_19195), as in step 6 of module M00004.
Step 12: D-Ribose 5-phosphate <=> D-Ribulose 5-phosphate. Reaction R01056 (EV46_19155, EV46_03965), as in step 5 of module M00004.
Step 13: From the product of step 11: D-Xylulose 5-phosphate <=> D-Ribulose 5-phosphate. Reaction R01529 (EV46_20350), as in step 4 of module M00004.
Step 14: D-Ribulose 5-phosphate => D-Ribulose 1,5-bisphosphate. ATP + D-Ribulose 5-phosphate <=> ADP + D-Ribulose 1,5-bisphosphate (R01523, EC 2.7.1.19). Catalysed by phosphoribulokinase: EV46_20210.

Reductive citrate cycle (Arnon-Buchanan cycle) (module M00173, partly present):
Step 1: Acetyl-CoA <=> Pyruvate. Reaction R01196 (EV46_03640, EV46_14595), as in the alternative to steps 1-3 of module M00307. Alternatively: Reaction R10866 (EV46_03640, EV46_14595), as in the alternative to steps 1-3 of module M00307.
Step 2: Pyruvate => Phosphoenolpyruvate. ATP + Pyruvate + H2O <=> AMP + Phosphoenolpyruvate + Orthophosphate (R00199, EC 2.7.9.2). Catalysed by pyruvate, water dikinase: EV46_08870.
Step 3: Phosphoenolpyruvate => Oxaloacetate. Orthophosphate + Oxaloacetate <=> H2O + Phosphoenolpyruvate + CO2 (R00345, EC 4.1.1.31). Catalysed by phosphoenolpyruvate carboxylase: EV46_00975.
Step 4: Oxaloacetate <=> (S)-Malate. Reaction R00342 (EV46_02950), as in step 10 of module M00009.
Step 5: (S)-Malate <=> Fumarate. Reaction R01082 (EV46_04170, fumC), as in step 9 of module M00009.
Step 6: Fumarate <=> Succinate. Reaction R02164 (sdhA, sdhB, EV46_06860, sdhD, EV46_19475, EV46_19480, EV46_19485, EV46_19490), as in step 8 of module M00009.
Step 7: Succinate <=> Succinyl-CoA. Reaction R00405 (EV46_06895, sucC), as in step 7 of module M00009.
Step 8: Succinyl-CoA <=> 2-Oxoglutarate. Reaction R01197. No gene is listed for this step.
Step 9: 2-Oxoglutarate <=> Isocitrate. Reaction R00267 (EV46_11750), as in step 3 of module M00009.
Step 10: Isocitrate => cis-Aconitate. Reaction R01900 (EV46_18525, EV46_09330), as in step 2 of module M00009.
Step 11: cis-Aconitate => Citrate. Reaction R01325 (EV46_18525, EV46_09330), as in step 2 of module M00009.
Step 12: Citrate => (3S)-Citryl-CoA. Reaction R01322. No gene is listed for this step.
Step 13: (3S)-Citryl-CoA => Oxaloacetate + Acetyl-CoA. Reaction R00354. No gene is listed for this step.

Formaldehyde assimilation, serine pathway (module M00346, partly present):
Step 1: Glycine => L-Serine. 5,10-Methylenetetrahydrofolate + Glycine + H2O <=> Tetrahydrofolate + L-Serine (R00945, EC 2.1.2.1). Catalysed by glycine hydroxymethyltransferase: EV46_16115, glyA (EV46_20130).
Step 2: L-Serine => Hydroxypyruvate. Reaction R00588. No gene is listed for this step.
Step 3: Hydroxypyruvate => D-Glycerate. D-Glycerate + NAD+ <=> Hydroxypyruvate + NADH + H+ (R01388, EC 1.1.1.29). Catalysed by glycerate dehydrogenase: EV46_13295.
Step 4: D-Glycerate => 2-Phospho-D-glycerate. Reaction R08572. No gene is listed for this step.
Step 5: 2-Phospho-D-glycerate <=> Phosphoenolpyruvate. Reaction R00658 (eno), as in step 9 of module M00001.
Step 6: Phosphoenolpyruvate => Oxaloacetate. Reaction R00345 (EV46_00975), as in step 3 of module M00173.
Step 7: Oxaloacetate <=> (S)-Malate. Reaction R00342 (EV46_02950), as in step 10 of module M00009.
Step 8: (S)-Malate => L-Malyl-CoA. Reaction R01256. No gene is listed for this step.
Step 9: L-Malyl-CoA <=> Glyoxylate. Reaction R00473. No gene is listed for this step.
Step 10: Glyoxylate => Glycine. Reaction R00588. No gene is listed for this step.

Further reactions:
Acetyl-CoA => Malonyl-CoA. ATP + Acetyl-CoA + HCO3- <=> ADP + Orthophosphate + Malonyl-CoA (R00742, EC 6.4.1.2). Catalysed by acetyl-CoA carboxylase, biotin carboxylase subunit: EV46_01435; acetyl-CoA carboxylase carboxyl transferase subunit alpha: EV46_05355; acetyl-CoA carboxylase carboxyl transferase subunit beta: EV46_15105; acetyl-CoA carboxylase biotin carboxyl carrier protein: EV46_01440.
3-Hydroxypropionyl-CoA => Propenoyl-CoA. 3-Hydroxypropionyl-CoA <=> Propenoyl-CoA + H2O (R03045, EC 4.2.1.17). Catalysed by 3-hydroxyacyl-CoA dehydrogenase / enoyl-CoA hydratase / 3-hydroxybutyryl-CoA epimerase: fadJ (EV46_15220); 3-hydroxyacyl-CoA dehydrogenase / enoyl-CoA hydratase / 3-hydroxybutyryl-CoA epimerase / enoyl-CoA isomerase: fadB (EV46_01080).
Crotonoyl-CoA <=> (S)-3-Hydroxybutanoyl-CoA. (S)-3-Hydroxybutanoyl-CoA <=> Crotonoyl-CoA + H2O (R03026, EC 4.2.1.17). Catalysed by 3-hydroxyacyl-CoA dehydrogenase / enoyl-CoA hydratase / 3-hydroxybutyryl-CoA epimerase: fadJ; 3-hydroxyacyl-CoA dehydrogenase / enoyl-CoA hydratase / 3-hydroxybutyryl-CoA epimerase / enoyl-CoA isomerase: fadB.
(S)-3-Hydroxybutanoyl-CoA <=> Acetoacetyl-CoA. (S)-3-Hydroxybutanoyl-CoA + NAD+ <=> Acetoacetyl-CoA + NADH + H+ (R01975, EC 1.1.1.35). Catalysed by 3-hydroxyacyl-CoA dehydrogenase / enoyl-CoA hydratase / 3-hydroxybutyryl-CoA epimerase: fadJ; 3-hydroxyacyl-CoA dehydrogenase / enoyl-CoA hydratase / 3-hydroxybutyryl-CoA epimerase / enoyl-CoA isomerase: fadB.
Acetoacetyl-CoA <=> Acetyl-CoA. 2 Acetyl-CoA <=> CoA + Acetoacetyl-CoA (R00238, EC 2.3.1.9). Catalysed by acetyl-CoA C-acetyltransferase: EV46_06450.
Crotonoyl-CoA => (2S)-Ethylmalonyl-CoA. (2S)-Ethylmalonyl-CoA + NADP+ <=> Crotonoyl-CoA + CO2 + NADPH + H+ (R09291, EC 1.3.1.85). Catalysed by crotonyl-CoA carboxylase/reductase: EV46_04860.
(S)-Malate <=> Pyruvate. (S)-Malate + NAD+ <=> Pyruvate + CO2 + NADH + H+ (R00214, EC 1.1.1.38). Catalysed by malate dehydrogenase (oxaloacetate-decarboxylating): EV46_13865.
Acetate => Acetyl-CoA. ATP + Acetate + CoA <=> AMP + Diphosphate + Acetyl-CoA (R00235, EC 6.2.1.1). Catalysed by acetyl-CoA synthetase: EV46_03565.
CO2 => Formate. CO2 + Hydrogen <=> Formate (R12754, EC 1.17.98.5). Catalysed by formate dehydrogenase (hydrogenase) / hydrogen-dependent carbon dioxide reductase: EV46_06285, EV46_07625.
10-Formyltetrahydrofolate => 5,10-Methenyltetrahydrofolate. 5,10-Methenyltetrahydrofolate + H2O <=> 10-Formyltetrahydrofolate + H+ (R01655, EC 3.5.4.9). Catalysed by methylenetetrahydrofolate dehydrogenase (NADP+) / methenyltetrahydrofolate cyclohydrolase: EV46_15590.
5,10-Methenyltetrahydrofolate => 5,10-Methylenetetrahydrofolate. 5,10-Methylenetetrahydrofolate + NADP+ <=> 5,10-Methenyltetrahydrofolate + NADPH (R01220, EC 1.5.1.5). Catalysed by methylenetetrahydrofolate dehydrogenase (NADP+) / methenyltetrahydrofolate cyclohydrolase: EV46_15590.
5,10-Methylenetetrahydrofolate => 5-Methyltetrahydrofolate. 5-Methyltetrahydrofolate + NAD+ <=> 5,10-Methylenetetrahydrofolate + NADH + H+ (R07168, EC 1.5.1.54). Catalysed by methylenetetrahydrofolate reductase (NADH): metF (EV46_21205).
3-Oxopropanoate => Acetyl-CoA. 3-Oxopropanoate + CoA + NAD+ <=> Acetyl-CoA + CO2 + NADH + H+ (R00705, EC 1.2.1.18, 1.2.1.27). Catalysed by malonate-semialdehyde dehydrogenase (acetylating) / methylmalonate-semialdehyde dehydrogenase: EV46_07370.
3-Oxopropanoate => Acetyl-CoA. 3-Oxopropanoate + CoA + NADP+ <=> Acetyl-CoA + CO2 + NADPH + H+ (R00706, EC 1.2.1.18). Catalysed by malonate-semialdehyde dehydrogenase (acetylating) / methylmalonate-semialdehyde dehydrogenase: EV46_07370.
2-Dehydro-3-deoxy-D-gluconate => 2-Dehydro-3-deoxy-6-phospho-D-gluconate. ATP + 2-Dehydro-3-deoxy-D-gluconate <=> ADP + 2-Dehydro-3-deoxy-6-phospho-D-gluconate (R01541, EC 2.7.1.45). Catalysed by 2-dehydro-3-deoxygluconokinase: EV46_21715.
Oxaloacetate => Phosphoenolpyruvate. ATP + Oxaloacetate <=> ADP + Phosphoenolpyruvate + CO2 (R00341, EC 4.1.1.49). Catalysed by phosphoenolpyruvate carboxykinase (ATP): EV46_20430.
(S)-Malate <=> Pyruvate + CO2. (S)-Malate + NADP+ <=> Pyruvate + CO2 + NADPH + H+ (R00216, EC 1.1.1.40). Catalysed by malate dehydrogenase (oxaloacetate-decarboxylating)(NADP+): EV46_04005.
D-Ribose 5-phosphate <=> 5-Phospho-alpha-D-ribose 1-diphosphate. ATP + D-Ribose 5-phosphate <=> AMP + 5-Phospho-alpha-D-ribose 1-diphosphate (R01049, EC 2.7.6.1). Catalysed by ribose-phosphate pyrophosphokinase: EV46_10470.
(Z)-But-2-ene-1,2,3-tricarboxylate <=> (2S,3R)-3-Hydroxybutane-1,2,3-tricarboxylate. (2S,3R)-3-Hydroxybutane-1,2,3-tricarboxylate <=> (Z)-But-2-ene-1,2,3-tricarboxylate + H2O (R04425, EC 4.2.1.99). Catalysed by aconitate hydratase 2 / 2-methylisocitrate dehydratase: EV46_18525; aconitate hydratase A / 2-methylisocitrate dehydratase: EV46_09330.
2-Oxoglutarate => Succinyl-CoA. 2-Oxoglutarate + CoA + NAD+ <=> Succinyl-CoA + CO2 + NADH + H+ (R08549, EC 1.2.1.105). Catalysed by 2-oxoglutarate dehydrogenase E1 component: EV46_06880; dihydrolipoyl dehydrogenase: EV46_18565; 2-oxoglutarate dehydrogenase E2 component (dihydrolipoamide succinyltransferase): EV46_06885.
alpha-D-Glucose 6-phosphate <=> beta-D-Fructose 6-phosphate (R02740, EC 5.3.1.9). Catalysed by glucose-6-phosphate isomerase: pgi.
L-Serine => Ammonia + Pyruvate. L-Serine <=> Pyruvate + Ammonia (R00220, EC 4.3.1.17, 4.3.1.19). Catalysed by L-serine dehydratase: EV46_11460, EV46_15635; threonine dehydratase: EV46_07935, EV46_21075.
D-Gluconic acid => 6-Phospho-D-gluconate. ATP + D-Gluconic acid <=> ADP + 6-Phospho-D-gluconate (R01737, EC 2.7.1.12). Catalysed by gluconokinase: idnK (EV46_08800).
Formaldehyde => Formate. S-Formylglutathione + H2O <=> Formate + Glutathione (R00527, EC 3.1.2.12). Catalysed by S-formylglutathione hydrolase: EV46_13265.
Formaldehyde => Formate. S-(Hydroxymethyl)glutathione + NAD+ <=> S-Formylglutathione + NADH + H+ (R06983, EC 1.1.1.284). Catalysed by S-(hydroxymethyl)glutathione dehydrogenase / alcohol dehydrogenase: EV46_13260.

Modules complete in this genome:
Serine biosynthesis, glycerate-3P => serine (M00020)
Cysteine biosynthesis, serine => cysteine (M00021)
Citrate cycle, first carbon oxidation, oxaloacetate => 2-oxoglutarate (M00010)
Citrate cycle, second carbon oxidation, 2-oxoglutarate => oxaloacetate (M00011)
Glyoxylate cycle (M00012)
Glycolysis, core module involving three-carbon compounds (M00002)
Pentose phosphate pathway (Pentose phosphate cycle) (M00004)
PRPP biosynthesis, ribose-5P => PRPP (M00005)
Pentose phosphate pathway, oxidative phase, glucose-6P => ribulose-5P (M00006)
Glycolysis (Embden-Meyerhof pathway), glucose => pyruvate (M00001)
Pentose phosphate pathway, non-oxidative phase, fructose-6P => ribose-5P (M00007)
Entner-Doudoroff pathway, glucose-6P => glyceraldehyde-3P + pyruvate (M00008)
Citrate cycle (TCA cycle, Krebs cycle) (M00009)
Glycine cleavage system (M00621)
Phosphate acetyltransferase-acetate kinase pathway, acetyl-CoA => acetate (M00579)
CAM (Crassulacean acid metabolism), dark (M00168)
Pyruvate oxidation, pyruvate => acetyl-CoA (M00307)
